One subsystem of SRR9220240.asm1 (Gibbons-Lab/2021_microbiome_course_data), a genome-scale metabolic model of an organism or community that the file does not name: 21 reactions and 44 genes.
The model file names no subsystems; reactions are grouped by the subsystem or pathway that their identifiers have in BiGG, VMH, KEGG or MetaCyc, so a group may be only a fragment of its pathway.

1. AADb
   Acetate + ATP <=> Acetyl-adenylate + Diphosphate  (cytosol)
   Genes: k141_934_64

2. AADa
   Acetyl-adenylate + CoA <=> Acetyl-CoA + AMP  (cytosol)
   Genes: k141_934_64

3. Acetaldehyde dehydrogenase (acetylating), EC 1.2.1.10
   Acetaldehyde + CoA + NAD+ <=> Acetyl-CoA + H+ + NADH  (cytosol)
   Genes: k141_1250_401 or k141_2010_56 or k141_345_74 or k141_728_2

4. Phosphotransacetylase, EC 2.3.1.8
   Acetyl-CoA + Phosphate <=> Acetyl phosphate + CoA  (cytosol)
   Genes: k141_1183_86 or k141_2010_59 or k141_2010_64

5. Acetate kinase, EC 2.7.2.1, 2.7.2.15
   Acetate + ATP <=> Acetyl phosphate + ADP  (cytosol)
   Genes: k141_1183_87 or k141_1250_500 or k141_505_120

6. Succinyl-CoA:acetate CoA transferase, EC 2.8.3.18
   Acetate + Succinyl-CoA <=> Acetyl-CoA + Succinate  (cytosol)
   Genes: k141_1250_280

7. 2-alpha-Hydroxyethylthiamine diphosphate lipoamide
   Hydroxy ethyl Thiamin diphosphate + Lipoamide <=> S-Acetyldihydrolipoamide + Thiamine diphosphate  (cytosol)
   Genes: k141_1278_137

8. Acetyl-CoA synthetase, EC 6.2.1.1
   Acetate + ATP + CoA => Acetyl-CoA + AMP + Diphosphate  (cytosol)
   Genes: k141_1260_1 or k141_1506_4 or k141_934_64

9. Alcohol dehydrogenase (L-lactaldehyde), EC 1.1.1.21, 1.1.1.6, 1.1.1.78
   L-Lactaldehyde + NAD+ <=> H+ + Methylglyoxal + NADH  (cytosol)
   Genes: k141_1250_393 or k141_2020_185

10. Aldose reductase (acetol)
   Acetol cytosol + H+ + NADPH => (S)-Propane-1,2-diol + NADP+  (cytosol)
   Genes: k141_1250_402 or k141_345_74

11. (S)-Malate:(acceptor) oxidoreductase, EC 1.1.5.4
   FAD + L-Malate => FADH2 + Oxaloacetate  (cytosol)
   Genes: k141_1087_42

12. Oxaloacetate decarboxylase, EC 1.1.1.38, 1.1.1.40, 4.1.1.3
   H+ + Oxaloacetate => CO2 + Pyruvate  (cytosol)
   Genes: k141_2010_64 or k141_505_119

13. D-lactate dehydrogenase, EC 1.1.1.28
   D-Lactate + NAD+ <=> H+ + NADH + Pyruvate  (cytosol)
   Genes: k141_1087_117 or k141_1250_365 or k141_364_2 or k141_872_5

14. Pyruvate formate lyase, EC 2.3.1.54
   CoA + Pyruvate => Acetyl-CoA + Formate  (cytosol)
   Genes: k141_1285_85 or k141_1497_36 or k141_1506_9 or (k141_1250_499 and k141_1497_35) or (k141_1285_85 and k141_1285_86) or (k141_1285_85 and k141_629_65) or (k141_1497_35 and k141_1497_36) or (k141_1497_35 and k141_1506_9) or (k141_629_65 and k141_629_66) or (k141_1497_35 and k141_1497_36 and k141_1506_9)

15. Pyruvate flavodoxin oxidoreductase, EC 1.2.7.-, 1.2.7.1
   CoA + Flavodoxin (oxidized) - obsolete + H+ + Pyruvate => Acetyl-CoA + CO2 + Flavodoxin (reduced) - obsolete  (cytosol)
   Genes: (k141_1086_58 and k141_872_8) or (k141_1250_254 and k141_872_8)

16. Pyruvate decarboxylase, EC 4.1.1.1
   H+ + Pyruvate => Acetaldehyde + CO2  (cytosol)
   Genes: k141_820_2

17. Alcohol dehydrogenase  reverse rxn  acetaldehyde   ethanol, EC 1.1.1.1, 1.1.1.71
   Acetaldehyde + H+ + NADH <=> Ethanol + NAD+  (cytosol)
   Genes: k141_1856_21 or k141_2010_151 or k141_2020_185 or k141_409_103 or k141_506_16 or k141_728_27

18. Alcohol dehydrogenase (ethanol), EC 1.1.1.1, 1.1.1.71
   Ethanol + NAD+ <=> Acetaldehyde + H+ + NADH  (cytosol)
   Genes: k141_2010_54 or k141_2020_185 or k141_345_74 or k141_409_103 or k141_506_16

19. D-Lactaldehyde NAD+ oxidoreductase (glutathione-formylating)
   Reduced glutathione + D-Lactaldehyde + NAD+ <=> H+ + (R)-S-Lactoylglutathione + NADH  (cytosol)
   Genes: k141_2020_185

20. L LACD
   2 Ferricytochrome c C42H52FeN8O6S2 + L-Lactate => 2 Ferrocytochrome c C42H53FeN8O6S2 + Pyruvate  (cytosol)
   Genes: k141_409_88

21. Sodium transport out via ABC system, EC 3.6.3.15, 3.6.3.7
   ATP [cytosol] + H2O [cytosol] + Sodium [cytosol] => ADP [cytosol] + H+ [cytosol] + Sodium [extracellular space] + Phosphate [cytosol]
   Genes: k141_929_45

Genes: k141_934_64, k141_1250_401, k141_2010_56, k141_345_74, k141_728_2, k141_1183_87, k141_1250_500, k141_505_120, k141_1278_137, k141_1260_1, k141_1506_4, k141_1250_393, k141_2020_185, k141_1856_21, k141_2010_151, k141_409_103, k141_506_16, k141_728_27, k141_2010_54, k141_1250_402, k141_1087_42, k141_1087_117, k141_1250_365, k141_364_2, k141_872_5, k141_409_88, k141_929_45, k141_2010_64, k141_505_119, k141_1285_85, k141_1497_36, k141_1506_9, k141_1250_499, k141_1497_35, k141_1285_86, k141_629_65, k141_629_66, k141_1086_58, k141_872_8, k141_1250_254, k141_1183_86, k141_2010_59, k141_820_2, k141_1250_280

Subsystem: Pyruvate metabolism